Pyrimidine catabolism in Bacillus cereus BAG3O 1
Subsystem of AGORA2 Bacillus cereus BAG3O 1, a genome-scale metabolic model of Bacillus cereus BAG3O 1, version 2.01. It holds 21 reactions and 34 genes.

reaction | equation | compartment | EC | gene rule | PMID
ATP:2-deoxy-5-hydroxymethylcytidine-5-diphosphate phosphotransferase | 2-Deoxy-5-hydroxymethylcytidine-5-diphosphate + ATP ⇌ 2-Deoxy-5-hydroxymethylcytidine-5-triphosphate + ADP | cytosol | - | WP_000415885.1 | -
Cytosine Deaminase | cytosine + Water + proton → Ammonium + uracil | cytosol | 3.5.4.1 | KQ1_RS22495 | -
Pyrimidine-Nucleoside Phosphorylase (Uracil) | hydrogenphosphate + Uridine ⇌ alpha-D-Ribose 1-phosphate + uracil | cytosol | 2.4.2.2, 2.4.2.3 | WP_016086426.1 or WP_002108542.1 or KQ1_RS20460 or KQ1_RS09010 | -
pyrimidine nucleoside phosphorylase cytosine | cytosine + alpha-D-Ribose 1-phosphate ⇌ Cytidine + hydrogenphosphate | cytosol | 2.4.2.2 | WP_016086426.1 or WP_002108542.1 or KQ1_RS20460 or KQ1_RS09010 | -
Cytidine Deaminase | Cytidine + Water + proton → Ammonium + Uridine | cytosol | 3.5.4.5 | (WP_016135059.1 or WP_016134726.1 or KQ1_RS09015 or KQ1_RS13825 or WP_016088363.1 or KQ1_RS21520 or WP_016086246.1) or KQ1_RS20945 | -
dCTP aminohydrolase (dUMP-forming) | dCTP + 2 Water → dUMP + Ammonium + Diphosphate | cytosol | - | WP_016086246.1 or KQ1_RS21520 or WP_016088363.1 or KQ1_RS13825 or KQ1_RS09015 or WP_016135059.1 or WP_016134726.1 | -
5-Nucleotidase (dUMP) | dUMP + Water → Deoxyuridine + hydrogenphosphate | cytosol | 3.1.3.5, 3.1.3.89 | KQ1_RS24880 or KQ1_RS20535 | -
NAD dependent dihydoorotic acid dehydrogenase | (S)-dihydroorotate + Nicotinamide adenine dinucleotide → proton + Nicotinamide adenine dinucleotide - reduced + Orotate | cytosol | - | 1085388.3.3949_11.peg or 1085388.3.3950_10.peg | -
Dihydropyrimidinase (5, 6-Dihydrouracil) | 5,6-dihydrouracil + Water → N-carbamoyl-beta-alaninate + proton | cytosol | 3.5.2.2 | KQ1_RS16930 or KQ1_RS12390 or KQ1_RS26315 or KQ1_RS10890 or KQ1_RS15420 | -
DUTP Diphosphatase | dUTP + Water → dUMP + proton + Diphosphate | cytosol | 3.6.1.-, 3.6.1.23, 3.6.1.9 | KQ1_RS06705 or KQ1_RS01415 or WP_016134649.1 or WP_016089565.1 or KQ1_RS13060 or WP_016134605.1 or KQ1_RS03195 | -
5-Methylcytosine aminohydrolase | 5-Methylcytosine + Water + proton → Ammonium + Thymine | cytosol | 3.5.4.1 | KQ1_RS22495 | -
5, 6-Dihydrothymine:NAD+ Oxidoreductase | proton + Nicotinamide adenine dinucleotide - reduced + Thymine → 5,6-dihydrothymine + Nicotinamide adenine dinucleotide | cytosol | 1.3.1.1 | KQ1_RS14320 or WP_016087423.1 | -
Dihydropyrimidinase (Dihydrothymine) | 5,6-dihydrothymine + Water → 3-Ureidoisobutyrate + proton | cytosol | 3.5.2.2 | KQ1_RS16930 or KQ1_RS12390 or KQ1_RS26315 or KQ1_RS10890 or KQ1_RS15420 | -
5-Nucleotidase (UMP) | Water + UMP → hydrogenphosphate + Uridine | cytosol | 3.1.3.5 | KQ1_RS24880 or KQ1_RS20535 | -
5-Nucleotidase (CMP) | CMP + Water → Cytidine + hydrogenphosphate | cytosol | 3.1.3.5, 3.1.3.91 | KQ1_RS20535 or KQ1_RS24880 | -
5-Nucleotidase (dTMP) | dTMP + Water → hydrogenphosphate + Thymidine | cytosol | 3.1.3.35, 3.1.3.5, 3.1.3.89 | KQ1_RS24880 or KQ1_RS20535 | -
5, 6-Dihydrouracil:NAD+ Oxidoreductase | 5,6-dihydrouracil + Nicotinamide adenine dinucleotide → proton + Nicotinamide adenine dinucleotide - reduced + uracil | cytosol | 1.3.1.1 | KQ1_RS14320 or WP_016087423.1 | -
dCMP deaminase irreversible | dCMP + Water + proton → dUMP + Ammonium | cytosol | - | KQ1_RS21645 | -
Deoxycytidine Deaminase | Deoxycytidine + Water + proton → Deoxyuridine + Ammonium | cytosol | 3.5.4.5 | (WP_016086246.1 or KQ1_RS21520 or KQ1_RS13825 or WP_016088363.1 or WP_016134726.1 or WP_016135059.1 or KQ1_RS09015) or KQ1_RS20945 | -
5-Nucleotidase (dCMP) | dCMP + Water → Deoxycytidine + hydrogenphosphate | cytosol | 3.1.3.5, 3.1.3.89 | KQ1_RS20535 or KQ1_RS24880 | -
ATP:Deoxycitidine 5-Phosphotransferase | ATP + Deoxycytidine → ADP + dCMP + proton | cytosol | 2.7.1.74 | WP_001053585.1 | -